Methionine and cysteine metabolism in Staphylococcus sciuri subsp. sciuri Z8
Subsystem of AGORA 1.03 Staphylococcus sciuri subsp. sciuri Z8, a genome-scale metabolic model of Staphylococcus sciuri subsp. sciuri Z8. It holds 27 reactions and 23 genes.

1. homoserine O-trans-acetylase, EC 2.3.1.31
   Acetyl-CoA + L-homoserine <=> O-Acetyl-L-homoserine + CoA  (cytosol)
   Genes: g.244081.CDS.1856 or g.244081.CDS.782

2. O-acetylhomoserine (thiol)-lyase, EC 2.5.1.49
   O-Acetyl-L-homoserine + Hydrogen sulfide => acetate + H+ + L-homocysteine  (cytosol)
   Genes: g.244081.CDS.791 or g.244081.CDS.936

3. O-Acetyl-L-homoserine acetate-lyase
   O-Acetyl-L-homoserine + Reduced thioredoxin + thiosulfate(2-) <=> acetate + H+ + L-homocysteine + Sulfite + Oxidized thioredoxin  (cytosol)
   Genes: g.244081.CDS.791 or g.244081.CDS.936

4. cysteine synthase (Thiosulfate)
   O-Acetyl-L-serine + Reduced thioredoxin + thiosulfate(2-) <=> acetate + L-cysteine + H+ + Sulfite + Oxidized thioredoxin  (cytosol)
   Genes: g.244081.CDS.1038

5. Cysteine Desulfhydrase, EC 4.4.1.1, 4.4.1.28, 4.4.1.8
   L-cysteine + H2O => Hydrogen sulfide + Ammonium + pyruvate  (cytosol)
   Genes: g.244081.CDS.840 or g.244081.CDS.1024

6. cysteine synthase, EC 2.5.1.47, 2.5.1.65
   O-Acetyl-L-serine + Hydrogen sulfide => acetate + L-cysteine + H+  (cytosol)
   Genes: g.244081.CDS.1038

7. O-Acetyl-L-homoserine succinate-lyase (adding cysteine), EC 2.5.1.48
   O-Acetyl-L-homoserine + L-cysteine => acetate + L-cystathionine + H+  (cytosol)
   Genes: g.244081.CDS.1952

8. Cystathionine G-Lyase, EC 4.4.1.1
   L-cystathionine + H2O => 2-Oxobutanoate + L-cysteine + Ammonium  (cytosol)
   Genes: g.244081.CDS.840

9. O-succinylhomoserine lyase (elimination), reversible, EC 2.5.1.48, 4.2.99.9, 4.3.1
   H2O + O-Succinyl-L-homoserine <=> 2-Oxobutanoate + H+ + Ammonium + Succinate  (cytosol)
   Genes: g.244081.CDS.1952

10. O-succinylhomoserine lyase reversible
   L-cysteine + O-Succinyl-L-homoserine <=> L-cystathionine + H+ + Succinate  (cytosol)
   Genes: g.244081.CDS.1952

11. cystathionine b-lyase, EC 4.4.1.8
   L-cystathionine + H2O => L-homocysteine + Ammonium + pyruvate  (cytosol)
   Genes: g.244081.CDS.1024

12. Adenosylhomocysteinase
   S-Adenosyl-L-homocysteine + H2O <=> Adenosine + L-homocysteine  (cytosol)
   Genes: g.244081.CDS.2065

13. Cystathionine Beta-Synthase, EC 4.2.1.22
   L-homocysteine + L-serine => L-cystathionine + H2O  (cytosol)
   Genes: g.244081.CDS.632 or g.244081.CDS.632

14. homocysteine S-methyltransferase, EC 2.1.1, 2.1.1.10
   S-Adenosyl-L-methionine + L-homocysteine => S-Adenosyl-L-homocysteine + H+ + L-methionine  (cytosol)
   Genes: g.244081.CDS.785

15. Methyltransferase
   5 Methyltetrahydropteroyltri L glutamate + S-Adenosyl-L-homocysteine + H+ <=> S-Adenosyl-L-methionine + Tetrahydropteroyltri L glutamate  (cytosol)
   Genes: g.244081.CDS.1004

16. S-adenosylhomocysteine nucleosidase reversible, EC 3.2.2.9
   S-Adenosyl-L-homocysteine + H2O <=> Adenine + S-Ribosyl-L-homocysteine  (cytosol)
   Genes: g.244081.CDS.448 and g.244081.CDS.448

17. S-ribosylhomocysteine cleavage enzyme, EC 4.4.1.21
   S-Ribosyl-L-homocysteine => 4,5-dihydroxy-2,3-pentanedione + L-homocysteine  (cytosol)
   Genes: g.244081.CDS.67

18. Homocysteine Methyltransferase, EC 2.1.1.10
   L-homocysteine + S-Methyl-L-methionine => H+ + 2 L-methionine  (cytosol)
   Genes: g.244081.CDS.785

19. Methionine Adenosyltransferase, EC 2.5.1.6
   ATP + H2O + L-methionine => S-Adenosyl-L-methionine + phosphate + Diphosphate  (cytosol)
   Genes: g.244081.CDS.1341

20. 5 methyltetrahydropteroyltriglutamate homocysteine S methyltransferase
   5 Methyltetrahydropteroyltri L glutamate + L-homocysteine => L-methionine + Tetrahydropteroyltri L glutamate  (cytosol)
   Genes: g.244081.CDS.1004

21. O-succinylhomoserine lyase (H2S), irreversible, EC 2.5.1.-, 2.5.1.48
   Hydrogen sulfide + O-Succinyl-L-homoserine => H+ + L-homocysteine + Succinate  (cytosol)
   Genes: g.244081.CDS.936 or g.244081.CDS.791

22. sulfite reductase (NADPH2), EC 1.8.1.2
   3 H2O + Hydrogen sulfide + 3 NADP+ <=> 5 H+ + 3 NADPH + Sulfite  (cytosol)
   Genes: g.244081.CDS.2494 and g.244081.CDS.2600

23. 3-Mercaptolactate:NAD+ Oxidoreductase
   3-Mercaptolactate + NAD+ <=> H+ + 3-mercaptopyruvate + NADH  (cytosol)
   Genes: g.244081.CDS.1494

24. 3-Mercaptopyruvate Sulfurtransferase, EC 2.8.1.2
   hydrogen cyanide + 3-mercaptopyruvate => H+ + pyruvate + thiocyanate  (cytosol)
   Genes: g.244081.CDS.2537

25. RE3009C
   Phosphoadenosine phosphosulfate + Reduced thioredoxin => 2 H+ + adenosine 3,5-bismonophosphate(4-) + Sulfite + Oxidized thioredoxin  (cytosol)
   Genes: g.244081.CDS.2303 and g.244081.CDS.2303

26. Serine acetyltransferase (EC 2.3.1.30)
   Acetyl-CoA + L-serine => O-Acetyl-L-serine + CoA  (cytosol)
   Genes: g.244081.CDS.59

27. L-Serine Ammonia-Lyase Ec:4.3.1.17
   L-serine => Ammonium + pyruvate  (cytosol)
   Genes: g.244081.CDS.652 and g.244081.CDS.764